Reactions with no subsystem in Leptotrichia hofstadii F0254
Subsystem of AGORA2 Leptotrichia hofstadii F0254, a genome-scale metabolic model of Leptotrichia hofstadii F0254, version 2.01. It holds 1 reaction.

- 0.0030965 10-Formyltetrahydrofolate + 0.0030965 2-Demethylmenaquinone 8 + 0.0030965 5-Methyltetrahydrofolate + 0.0030965 acyl carrier protein + 0.025011 Peptidoglycan polymer (n subunits) + 0.0030965 Adenosylcobalamin + 0.42793 L-alanine + 0.0030965 S-Adenosyl-L-methionine + 0.2467 L-arginine + 0.20083 L-asparagine + 0.20083 L-aspartate + 40.1102 ATP + 0.0030965 calcium(2+) + 0.0030965 Chloride + 0.010648 cardiolipin (tetraoctadecanoyl, n-C18:0) + 0.010648 cardiolipin (14-methyl-hexadecanoyl, anteiso-C17) + 0.010648 cardiolipin (15-methyl-hexadecanoyl, iso-C17) + 0.0030965 CoA + 0.0030965 Co2+ + 0.025011 core oligosaccharide lipid A + 0.084104 CTP + 0.0030965 Cu2+ + 0.076147 L-cysteine + 0.022145 dATP + 0.0099027 dCTP + 0.0099027 dGTP + DNA replication + 0.02504 dTDP-L-rhamnose + 0.022145 dTTP + 0.0030965 FAD + 0.0030965 Fe2+ + 0.0030965 Fe3+ + 0.21909 L-glutamine + 0.21909 L-glutamate + 0.50987 Glycine + 0.0030965 Reduced glutathione + 0.13541 GTP + 35.5403 H2O + 0.079264 L-histidine + 0.2418 L-isoleucine + 0.0030965 potassium + 0.02504 KDO(2)-lipid IV(A) with laurate + 0.37539 L-leucine + 0.28544 L-lysine + 0.1278 L-methionine + 0.0030965 magnesium + 0.0030965 Mn2+ + 0.0030965 Menaquinone 8 + 0.0030965 NAD+ + 0.0030965 NADP+ + 0.010648 phosphatidylethanolamine (dioctadecanoyl, n-C18:0) + 0.010648 Phosphatidylethanolamine (14-methyl-hexadecanoyl, anteiso-C17) + 0.010648 Phosphatidylethanolamine (15-methyl-hexadecanoyl, iso-C17) + 0.010648 Phosphatidylglycerol (dioctadecanoyl, n-C18:0) + 0.010648 Phosphatidylglycerol (14-methyl-hexadecanoyl, anteiso-C17) + 0.010648 Phosphatidylglycerol (15-methyl-hexadecanoyl, iso-C17) + 0.15452 L-phenylalanine + 0.0030965 Protoheme + 0.18435 L-proline + Protein biosynthesis + 0.0030965 Putrescine + 0.0030965 Pyridoxal 5-phosphate + 0.0030965 Ubiquinone-8 + 0.0030965 Riboflavin + RNA transcription + 0.17946 L-serine + 0.0030965 Siroheme + 0.0030965 sulfate + 0.0030965 Spermidine + 0.0030965 5,6,7,8-Tetrahydrofolate + 0.0030965 Thiamine diphosphate + 0.21107 L-threonine + 0.047202 L-tryptophan + 0.12068 L-tyrosine + 0.025011 Undecaprenyl diphosphate + 0.090832 UTP + 0.35223 L-valine + 0.0030965 Zinc → 0.025011 Peptidoglycan polymer (n-1 subunits) + 40 ADP + 0.0030965 apoprotein + Produced biomass + 0.0030965 Cobinamide + 0.0030965 5,6-Dimethylbenzimidazole + 40 H+ + 39.9969 phosphate + 0.48461 Diphosphate in the cytoplasm. bio1, no gene assigned.